One subsystem of AGORA2 Cutibacterium acnes HL036PA1, a genome-scale metabolic model of Cutibacterium acnes HL036PA1, version 2.01: 4 reactions and 2 genes.

reaction | equation | compartment | EC | gene rule | PMID
Coniferyl aldehyde:NADP oxidoreductase | Coniferaldehyde + Water + Nicotinamide adenine dinucleotide phosphate ⇌ Ferulate + 2 proton + Nicotinamide adenine dinucleotide phosphate - reduced | cytosol | - | WP_002518715.1 or HMPREF9604_RS08920 | -
Coniferyl aldehyde:NAD oxidoreductase | Coniferaldehyde + Water + Nicotinamide adenine dinucleotide ⇌ Ferulate + 2 proton + Nicotinamide adenine dinucleotide - reduced | cytosol | - | HMPREF9604_RS08920 or WP_002518715.1 | -
sinapoyl aldehyde:NADP oxidoreductase | Water + Nicotinamide adenine dinucleotide phosphate + Sinapaldehyde ⇌ 2 proton + Nicotinamide adenine dinucleotide phosphate - reduced + Sinapate | cytosol | - | HMPREF9604_RS08920 or WP_002518715.1 | -
sinapoyl aldehyde:NAD oxidoreductase | Water + Nicotinamide adenine dinucleotide + Sinapaldehyde ⇌ 2 proton + Nicotinamide adenine dinucleotide - reduced + Sinapate | cytosol | - | HMPREF9604_RS08920 or WP_002518715.1 | -

Subsystem: Phenylpropanoid biosynthesis